C_difficile_630 (cumbof/muODE), a genome-scale metabolic model of an organism or community that the file does not name: subsystems with one or two reactions (part 1 of 3)

PPI-HYD
1. diphosphate phosphohydrolase (rxn00001_c0), EC 3.6.1.1
   H2O + PPi => 2 Phosphate + H+  (cytosol)
   Genes: NC_009089_1_346 or NC_009089_1_3627
2. Triphosphate phosphohydrolase (rxn00106_c0), EC 3.6.1.1
   H2O + Triphosphate => PPi + Phosphate + H+  (cytosol)
   Genes: NC_009089_1_346 or NC_009089_1_3627

pyruvate fermentation to acetoin III
1. pyruvate:thiamin diphosphate acetaldehydetransferase (decarboxylating) (rxn00011_c0), EC 2.2.1.6
   H+ + Pyruvate + TPP => CO2 + 2-Hydroxyethyl-ThPP  (cytosol)
   Genes: NC_009089_1_1613 and NC_009089_1_39 and NC_009089_1_40
2. 4-Methyl-2-oxopentanoate decarboxylase (rxn13209_c0), EC 4.1.1.72
   H+ + 4MOP => CO2 + 3-Methylbutanal  (cytosol)

dipyrromethane cofactor biosynthesis
1. porphobilinogen:(4-[2-carboxyethyl]-3-[carboxymethyl]pyrrol-2-yl)methyltransferase (hydrolysing) (rxn00060_c0), EC 2.5.1.61
   H2O + 4 Porphobilinogen => 4 NH3 + Hydroxymethylbilane  (cytosol)
   Genes: NC_009089_1_3547

NA-F0F1ATPSYN
1. ATP phosphohydrolase (protein-secreting) (rxn00062_c0), EC 7.1.2.2
   H2O + ATP => Phosphate + H+ + ADP  (cytosol)
   Genes: NC_009089_1_3068 or NC_009089_1_3598 or NC_009089_1_1050 or NC_009089_1_2549 or NC_009089_1_3543 or NC_009089_1_3657 or NC_009089_1_3660
2. Na+ F1FO ATP synthase (rxn90055_c0), EC 7.2.2.1
   Phosphate [cytosol] + H+ [cytosol] + ADP [cytosol] + 4 Na+ [extracellular space] => H2O [cytosol] + ATP [cytosol] + 4 Na+ [cytosol]
   Genes: NC_009089_1_3068 or NC_009089_1_3598

PI-ABC-TRANS
1. ATP phosphohydrolase (protein-secreting) (rxn00062_c0), EC 7.1.2.2
   H2O + ATP => Phosphate + H+ + ADP  (cytosol)
   Genes: NC_009089_1_3068 or NC_009089_1_3598 or NC_009089_1_1050 or NC_009089_1_2549 or NC_009089_1_3543 or NC_009089_1_3657 or NC_009089_1_3660
2. phosphate-transporting ATPase (rxn05145_c0), EC 7.3.2.1
   H2O [cytosol] + ATP [cytosol] + Phosphate [extracellular space] => 2 Phosphate [cytosol] + H+ [cytosol] + ADP [cytosol]
   Genes: NC_009089_1_1830 or NC_009089_1_3292 or NC_009089_1_3382

arsenate detoxification III (mycothiol)
1. ATP phosphohydrolase (protein-secreting) (rxn00062_c0), EC 7.1.2.2
   H2O + ATP => Phosphate + H+ + ADP  (cytosol)
   Genes: NC_009089_1_3068 or NC_009089_1_3598 or NC_009089_1_1050 or NC_009089_1_2549 or NC_009089_1_3543 or NC_009089_1_3657 or NC_009089_1_3660

arsenate detoxification II
1. ATP phosphohydrolase (protein-secreting) (rxn00062_c0), EC 7.1.2.2
   H2O + ATP => Phosphate + H+ + ADP  (cytosol)
   Genes: NC_009089_1_3068 or NC_009089_1_3598 or NC_009089_1_1050 or NC_009089_1_2549 or NC_009089_1_3543 or NC_009089_1_3657 or NC_009089_1_3660

molybdenum cofactor biosynthesis
1. ATP phosphohydrolase (protein-secreting) (rxn00062_c0), EC 7.1.2.2
   H2O + ATP => Phosphate + H+ + ADP  (cytosol)
   Genes: NC_009089_1_3068 or NC_009089_1_3598 or NC_009089_1_1050 or NC_009089_1_2549 or NC_009089_1_3543 or NC_009089_1_3657 or NC_009089_1_3660
2. ATP phosphohydrolase (molybdate-importing) (rxn05619_c0), EC 3.6.3.29, 3.A.1.8.-
   H2O [cytosol] + ATP [cytosol] + Molybdate [extracellular space] => Phosphate [cytosol] + H+ [cytosol] + ADP [cytosol] + Molybdate [cytosol]

roxarsone degradation I
1. ATP phosphohydrolase (protein-secreting) (rxn00062_c0), EC 7.1.2.2
   H2O + ATP => Phosphate + H+ + ADP  (cytosol)
   Genes: NC_009089_1_3068 or NC_009089_1_3598 or NC_009089_1_1050 or NC_009089_1_2549 or NC_009089_1_3543 or NC_009089_1_3657 or NC_009089_1_3660

arsenate detoxification I
1. ATP phosphohydrolase (protein-secreting) (rxn00062_c0), EC 7.1.2.2
   H2O + ATP => Phosphate + H+ + ADP  (cytosol)
   Genes: NC_009089_1_3068 or NC_009089_1_3598 or NC_009089_1_1050 or NC_009089_1_2549 or NC_009089_1_3543 or NC_009089_1_3657 or NC_009089_1_3660
2. phosphate-transporting ATPase (rxn05145_c0), EC 7.3.2.1
   H2O [cytosol] + ATP [cytosol] + Phosphate [extracellular space] => 2 Phosphate [cytosol] + H+ [cytosol] + ADP [cytosol]
   Genes: NC_009089_1_1830 or NC_009089_1_3292 or NC_009089_1_3382

PWY-8421
1. ATP phosphohydrolase (protein-secreting) (rxn00062_c0), EC 7.1.2.2
   H2O + ATP => Phosphate + H+ + ADP  (cytosol)
   Genes: NC_009089_1_3068 or NC_009089_1_3598 or NC_009089_1_1050 or NC_009089_1_2549 or NC_009089_1_3543 or NC_009089_1_3657 or NC_009089_1_3660

PWY-8422
1. ATP phosphohydrolase (protein-secreting) (rxn00062_c0), EC 7.1.2.2
   H2O + ATP => Phosphate + H+ + ADP  (cytosol)
   Genes: NC_009089_1_3068 or NC_009089_1_3598 or NC_009089_1_1050 or NC_009089_1_2549 or NC_009089_1_3543 or NC_009089_1_3657 or NC_009089_1_3660

PWY-8423
1. ATP phosphohydrolase (protein-secreting) (rxn00062_c0), EC 7.1.2.2
   H2O + ATP => Phosphate + H+ + ADP  (cytosol)
   Genes: NC_009089_1_3068 or NC_009089_1_3598 or NC_009089_1_1050 or NC_009089_1_2549 or NC_009089_1_3543 or NC_009089_1_3657 or NC_009089_1_3660

PWY2B4Q-9
1. ATP phosphohydrolase (protein-secreting) (rxn00062_c0), EC 7.1.2.2
   H2O + ATP => Phosphate + H+ + ADP  (cytosol)
   Genes: NC_009089_1_3068 or NC_009089_1_3598 or NC_009089_1_1050 or NC_009089_1_2549 or NC_009089_1_3543 or NC_009089_1_3657 or NC_009089_1_3660

glutathione-peroxide redox reactions
1. glutathione:NAD+ oxidoreductase (rxn00070_c0), EC 1.8.1.7
   NAD + 2 GSH <=> H+ + NADH + Oxidized glutathione  (cytosol)
   Genes: NC_009089_1_3122 or NC_009089_1_739
2. glutathione:NADP+ oxidoreductase (rxn00086_c0), EC 1.8.1.7
   2 GSH + NADP <=> H+ + Oxidized glutathione + NADPH  (cytosol)
   Genes: NC_009089_1_3122 or NC_009089_1_739

L-glutamine degradation II
1. L-Glutamate:NADP+ oxidoreductase (transaminating) (rxn00085_c0), EC 1.4.1.13
   H+ + NADPH + 2-Oxoglutarate + L-Glutamine => NADP + 2 L-Glutamate  (cytosol)
   Genes: NC_009089_1_1584
2. L-Glutamate:NADP+ oxidoreductase (deaminating) (rxn00184_c0), EC 1.4.1.3
   H2O + NADP + L-Glutamate <=> H+ + NH3 + NADPH + 2-Oxoglutarate  (cytosol)
   Genes: (NC_009089_1_1584 and NC_009089_1_843) or NC_009089_1_192

cyanate degradation
1. carbonate hydro-lyase (carbon-dioxide-forming) (rxn00102_c0), EC 4.2.1.1
   H+ + H2CO3 <=> H2O + CO2  (cytosol)
   Genes: NC_009089_1_2299

H2CO3-ANHYDRASE
1. carbonate hydro-lyase (carbon-dioxide-forming) (rxn00102_c0), EC 4.2.1.1
   H+ + H2CO3 <=> H2O + CO2  (cytosol)
   Genes: NC_009089_1_2299

CO2 fixation into oxaloacetate (anaplerotic)
1. carbonate hydro-lyase (carbon-dioxide-forming) (rxn00102_c0), EC 4.2.1.1
   H+ + H2CO3 <=> H2O + CO2  (cytosol)
   Genes: NC_009089_1_2299

NAD biosynthesis III (from nicotinamide)
1. ATP:nicotinamide-nucleotide adenylyltransferase (rxn00105_c0), EC 2.7.7.18
   ATP + Nicotinamide ribonucleotide <=> PPi + NAD  (cytosol)
2. ATP:nicotinamide-nucleotide adenylyltransferase (rxn02155_c0), EC 2.7.7.18
   ATP + Nicotinate ribonucleotide <=> PPi + Deamido-NAD  (cytosol)

NAD salvage pathway IV (from nicotinamide riboside)
1. ATP:nicotinamide-nucleotide adenylyltransferase (rxn00105_c0), EC 2.7.7.18
   ATP + Nicotinamide ribonucleotide <=> PPi + NAD  (cytosol)
2. ATP:nicotinamide-nucleotide adenylyltransferase (rxn02155_c0), EC 2.7.7.18
   ATP + Nicotinate ribonucleotide <=> PPi + Deamido-NAD  (cytosol)

guadinomine B biosynthesis
1. Carbon-dioxide:ammonia ligase (ADP-forming,carbamate-phosphorylating) (rxn00113_c0), EC 6.3.4.16
   H2O + CO2 + NH3 + 2 ATP => Phosphate + 3 H+ + 2 ADP + Carbamoylphosphate  (cytosol)
   Genes: NC_009089_1_3722 or NC_009089_1_3724

flavin biosynthesis IV (mammalian)
1. ATP:riboflavin 5'-phosphotransferase (rxn00392_c0), EC 2.7.1.26
   Riboflavin + ATP => H+ + ADP + FMN  (cytosol)
   Genes: NC_009089_1_1353
2. ATP:FMN adenylyltransferase (rxn00122_c0), EC 2.7.7.2
   ATP + FMN <=> PPi + FAD  (cytosol)
   Genes: NC_009089_1_1353

L-methionine degradation I (to L-homocysteine)
1. ATP:L-methionine S-adenosyltransferase (rxn00126_c0), EC 2.5.1.6
   H2O + ATP + L-Methionine => PPi + Phosphate + H+ + S-Adenosyl-L-methionine  (cytosol)
   Genes: NC_009089_1_140
2. ATP:L-selenomethione S-adenosyltransferase (rxn03264_c0), EC 2.5.1.6
   H2O + ATP + Selenomethionine => PPi + Phosphate + H+ + Se-Adenosylselenomethionine  (cytosol)
   Genes: NC_009089_1_140

S-adenosyl-L-methionine biosynthesis
1. ATP:L-methionine S-adenosyltransferase (rxn00126_c0), EC 2.5.1.6
   H2O + ATP + L-Methionine => PPi + Phosphate + H+ + S-Adenosyl-L-methionine  (cytosol)
   Genes: NC_009089_1_140
2. ATP:L-selenomethione S-adenosyltransferase (rxn03264_c0), EC 2.5.1.6
   H2O + ATP + Selenomethionine => PPi + Phosphate + H+ + Se-Adenosylselenomethionine  (cytosol)
   Genes: NC_009089_1_140

methylglyoxal degradation VII
1. Pyruvaldehyde:NAD+ oxidoreductase (rxn00149_c0), EC 1.2.1.22
   H2O + NAD + 2-Oxopropanal => 2 H+ + Pyruvate + NADH  (cytosol)
   Genes: NC_009089_1_594

L-rhamnose degradation II
1. Pyruvaldehyde:NAD+ oxidoreductase (rxn00149_c0), EC 1.2.1.22
   H2O + NAD + 2-Oxopropanal => 2 H+ + Pyruvate + NADH  (cytosol)
   Genes: NC_009089_1_594
2. (S)-lactaldehyde:NAD+ oxidoreductase (rxn01053_c0), EC 1.2.1.22
   H2O + NAD + L-Lactaldehyde => 2 H+ + NADH + L-Lactate  (cytosol)
   Genes: NC_009089_1_594

L-lactaldehyde degradation (aerobic)
1. Pyruvaldehyde:NAD+ oxidoreductase (rxn00149_c0), EC 1.2.1.22
   H2O + NAD + 2-Oxopropanal => 2 H+ + Pyruvate + NADH  (cytosol)
   Genes: NC_009089_1_594
2. (S)-lactaldehyde:NAD+ oxidoreductase (rxn01053_c0), EC 1.2.1.22
   H2O + NAD + L-Lactaldehyde => 2 H+ + NADH + L-Lactate  (cytosol)
   Genes: NC_009089_1_594

L-malate degradation II
1. (S)-malate:NAD+ oxidoreductase (decarboxylating) (rxn00159_c0), EC 1.1.1.38
   NAD + L-Malate => CO2 + Pyruvate + NADH  (cytosol)
   Genes: NC_009089_1_1031
2. oxaloacetate carboxy-lyase (pyruvate-forming) (rxn00162_c0), EC 1.1.1.40
   H+ + Oxaloacetate => CO2 + Pyruvate  (cytosol)
   Genes: NC_009089_1_1031 or NC_009089_1_24 or NC_009089_1_3114 or NC_009089_1_855

L-serine degradation
1. L-serine ammonia-lyase (rxn00165_c0), EC 4.3.1.19
   L-Serine => Pyruvate + NH3  (cytosol)
   Genes: NC_009089_1_2606
2. 2-iminopropanoate deaminase (rxn44493_c0), EC 3.5.99.10
   H2O + 2-iminiopropanoate => Pyruvate + NH3  (cytosol)

2-hydroxypenta-2,4-dienoate degradation
1. acetaldehyde:NAD+ oxidoreductase (CoA-acetylating) (rxn00171_c0), EC 1.2.1.10
   NAD + CoA + Acetaldehyde <=> H+ + NADH + Acetyl-CoA  (cytosol)
   Genes: NC_009089_1_3079 or NC_009089_1_347
2. butanal:NAD+ oxidoreductase (CoA-acylating) (rxn00869_c0), EC 1.2.1.57
   NAD + CoA + Butanal <=> H+ + NADH + Butyryl-CoA  (cytosol)
   Genes: NC_009089_1_3079 or NC_009089_1_347

triethylamine degradation
1. acetaldehyde:NAD+ oxidoreductase (CoA-acetylating) (rxn00171_c0), EC 1.2.1.10
   NAD + CoA + Acetaldehyde <=> H+ + NADH + Acetyl-CoA  (cytosol)
   Genes: NC_009089_1_3079 or NC_009089_1_347
2. butanal:NAD+ oxidoreductase (CoA-acylating) (rxn00869_c0), EC 1.2.1.57
   NAD + CoA + Butanal <=> H+ + NADH + Butyryl-CoA  (cytosol)
   Genes: NC_009089_1_3079 or NC_009089_1_347

sulfoacetaldehyde degradation IV
1. acetaldehyde:NAD+ oxidoreductase (CoA-acetylating) (rxn00171_c0), EC 1.2.1.10
   NAD + CoA + Acetaldehyde <=> H+ + NADH + Acetyl-CoA  (cytosol)
   Genes: NC_009089_1_3079 or NC_009089_1_347
2. butanal:NAD+ oxidoreductase (CoA-acylating) (rxn00869_c0), EC 1.2.1.57
   NAD + CoA + Butanal <=> H+ + NADH + Butyryl-CoA  (cytosol)
   Genes: NC_009089_1_3079 or NC_009089_1_347

acetate and ATP formation from acetyl-CoA II
1. Acetate:CoA ligase (ADP-forming) (rxn00172_c0), EC 6.2.1.13
   ATP + CoA + Acetate <=> Phosphate + ADP + Acetyl-CoA  (cytosol)
   Genes: NC_009089_1_2281
2. Propanoate:CoA ligase (ADP-forming) (rxn00669_c0), EC 6.2.1.13
   ATP + CoA + Propionate <=> Phosphate + ADP + Propionyl-CoA  (cytosol)
   Genes: NC_009089_1_2281

sulfoacetaldehyde degradation I
1. acetyl-CoA:phosphate acetyltransferase (rxn00173_c0), EC 2.3.1.8
   Phosphate + Acetyl-CoA <=> CoA + Acetylphosphate  (cytosol)
   Genes: NC_009089_1_122 or NC_009089_1_2514 or NC_009089_1_731
2. acetyl-phosphate:sulfite S-acetyltransferase (acyl-phosphate hydrolysing, 2-oxoethyl-forming) (rxn03923_c0), EC 2.3.3.15
   Phosphate + Sulfoacetaldehyde => Acetylphosphate + Sulfite  (cytosol)
   Genes: NC_009089_1_1613

sulfolactate degradation II
1. acetyl-CoA:phosphate acetyltransferase (rxn00173_c0), EC 2.3.1.8
   Phosphate + Acetyl-CoA <=> CoA + Acetylphosphate  (cytosol)
   Genes: NC_009089_1_122 or NC_009089_1_2514 or NC_009089_1_731
2. acetyl-phosphate:sulfite S-acetyltransferase (acyl-phosphate hydrolysing, 2-oxoethyl-forming) (rxn03923_c0), EC 2.3.3.15
   Phosphate + Sulfoacetaldehyde => Acetylphosphate + Sulfite  (cytosol)
   Genes: NC_009089_1_1613

L-alanine degradation II (to D-lactate)
1. L-Glutamate:NAD+ oxidoreductase (deaminating) (rxn00182_c0), EC 1.4.1.2
   H2O + NAD + L-Glutamate <=> H+ + NH3 + NADH + 2-Oxoglutarate  (cytosol)
   Genes: NC_009089_1_192
2. (R)-Lactate:NAD+ oxidoreductase (rxn00500_c0), EC 1.1.1.28
   NAD + D-Lactate <=> H+ + Pyruvate + NADH  (cytosol)
   Genes: NC_009089_1_407

L-glutamate degradation I
1. L-Glutamate:NAD+ oxidoreductase (deaminating) (rxn00182_c0), EC 1.4.1.2
   H2O + NAD + L-Glutamate <=> H+ + NH3 + NADH + 2-Oxoglutarate  (cytosol)
   Genes: NC_009089_1_192

L-glutamate biosynthesis II
1. L-Glutamate:NAD+ oxidoreductase (deaminating) (rxn00182_c0), EC 1.4.1.2
   H2O + NAD + L-Glutamate <=> H+ + NH3 + NADH + 2-Oxoglutarate  (cytosol)
   Genes: NC_009089_1_192
2. L-Glutamate:NADP+ oxidoreductase (deaminating) (rxn00184_c0), EC 1.4.1.3
   H2O + NADP + L-Glutamate <=> H+ + NH3 + NADPH + 2-Oxoglutarate  (cytosol)
   Genes: (NC_009089_1_1584 and NC_009089_1_843) or NC_009089_1_192

L-glutamate degradation X
1. L-Glutamate:NAD+ oxidoreductase (deaminating) (rxn00182_c0), EC 1.4.1.2
   H2O + NAD + L-Glutamate <=> H+ + NH3 + NADH + 2-Oxoglutarate  (cytosol)
   Genes: NC_009089_1_192
2. L-Glutamate:NADP+ oxidoreductase (deaminating) (rxn00184_c0), EC 1.4.1.3
   H2O + NADP + L-Glutamate <=> H+ + NH3 + NADPH + 2-Oxoglutarate  (cytosol)
   Genes: (NC_009089_1_1584 and NC_009089_1_843) or NC_009089_1_192

ethene biosynthesis IV (engineered)
1. L-Glutamate:NAD+ oxidoreductase (deaminating) (rxn00182_c0), EC 1.4.1.2
   H2O + NAD + L-Glutamate <=> H+ + NH3 + NADH + 2-Oxoglutarate  (cytosol)
   Genes: NC_009089_1_192

L-glutamate biosynthesis III
1. L-Glutamate:NADP+ oxidoreductase (deaminating) (rxn00184_c0), EC 1.4.1.3
   H2O + NADP + L-Glutamate <=> H+ + NH3 + NADPH + 2-Oxoglutarate  (cytosol)
   Genes: (NC_009089_1_1584 and NC_009089_1_843) or NC_009089_1_192

ammonia assimilation cycle II
1. L-Glutamate:NADP+ oxidoreductase (deaminating) (rxn00184_c0), EC 1.4.1.3
   H2O + NADP + L-Glutamate <=> H+ + NH3 + NADPH + 2-Oxoglutarate  (cytosol)
   Genes: (NC_009089_1_1584 and NC_009089_1_843) or NC_009089_1_192

5-oxo-L-proline metabolism
1. 5-oxo-L-proline amidohydrolase (ATP-hydrolysing) (rxn00186_c0), EC 3.5.2.9
   2 H2O + ATP + 5-Oxoproline => Phosphate + H+ + ADP + L-Glutamate  (cytosol)
   Genes: NC_009089_1_1426 or NC_009089_1_1429

trans-4-hydroxy-L-proline degradation II
1. 2,5-dioxopentanoate:NADP+ 5-oxidoreductase (rxn00196_c0), EC 1.2.1.3
   H2O + NADP + 2,5-Dioxopentanoate <=> 2 H+ + NADPH + 2-Oxoglutarate  (cytosol)
   Genes: NC_009089_1_2292 or NC_009089_1_3079 or NC_009089_1_347 or NC_009089_1_594
2. trans-4-Hydroxy-L-proline 2-epimerase (rxn02360_c0), EC 5.1.1.8
   trans-4-Hydroxy-L-proline <=> cis-4-Hydroxy-D-proline  (cytosol)
   Genes: NC_009089_1_3358

L-arabinose degradation III
1. 2,5-dioxopentanoate:NADP+ 5-oxidoreductase (rxn00196_c0), EC 1.2.1.3
   H2O + NADP + 2,5-Dioxopentanoate <=> 2 H+ + NADPH + 2-Oxoglutarate  (cytosol)
   Genes: NC_009089_1_2292 or NC_009089_1_3079 or NC_009089_1_347 or NC_009089_1_594
2. L-Arabinonate hydro-lyase (rxn01828_c0), EC 4.2.1.25
   L-Arabinonate => H2O + 2-Dehydro-3-deoxy-L-pentonate  (cytosol)
   Genes: NC_009089_1_2090

D-galacturonate degradation II
1. 2,5-dioxopentanoate:NADP+ 5-oxidoreductase (rxn00196_c0), EC 1.2.1.3
   H2O + NADP + 2,5-Dioxopentanoate <=> 2 H+ + NADPH + 2-Oxoglutarate  (cytosol)
   Genes: NC_009089_1_2292 or NC_009089_1_3079 or NC_009089_1_347 or NC_009089_1_594

D-galactarate degradation II
1. 2,5-dioxopentanoate:NADP+ 5-oxidoreductase (rxn00196_c0), EC 1.2.1.3
   H2O + NADP + 2,5-Dioxopentanoate <=> 2 H+ + NADPH + 2-Oxoglutarate  (cytosol)
   Genes: NC_009089_1_2292 or NC_009089_1_3079 or NC_009089_1_347 or NC_009089_1_594

D-glucarate degradation II
1. 2,5-dioxopentanoate:NADP+ 5-oxidoreductase (rxn00196_c0), EC 1.2.1.3
   H2O + NADP + 2,5-Dioxopentanoate <=> 2 H+ + NADPH + 2-Oxoglutarate  (cytosol)
   Genes: NC_009089_1_2292 or NC_009089_1_3079 or NC_009089_1_347 or NC_009089_1_594

D-glucuronate degradation II
1. 2,5-dioxopentanoate:NADP+ 5-oxidoreductase (rxn00196_c0), EC 1.2.1.3
   H2O + NADP + 2,5-Dioxopentanoate <=> 2 H+ + NADPH + 2-Oxoglutarate  (cytosol)
   Genes: NC_009089_1_2292 or NC_009089_1_3079 or NC_009089_1_347 or NC_009089_1_594

L-lyxonate degradation
1. 2,5-dioxopentanoate:NADP+ 5-oxidoreductase (rxn00196_c0), EC 1.2.1.3
   H2O + NADP + 2,5-Dioxopentanoate <=> 2 H+ + NADPH + 2-Oxoglutarate  (cytosol)
   Genes: NC_009089_1_2292 or NC_009089_1_3079 or NC_009089_1_347 or NC_009089_1_594

D-xylose degradation V
1. 2,5-dioxopentanoate:NADP+ 5-oxidoreductase (rxn00196_c0), EC 1.2.1.3
   H2O + NADP + 2,5-Dioxopentanoate <=> 2 H+ + NADPH + 2-Oxoglutarate  (cytosol)
   Genes: NC_009089_1_2292 or NC_009089_1_3079 or NC_009089_1_347 or NC_009089_1_594
2. D-Xylonate hydro-lyase (rxn01753_c0), EC 4.2.1.82
   D-Xylonate => H2O + 2-Dehydro-3-deoxy-D-xylonate  (cytosol)
   Genes: NC_009089_1_2090

FeMo cofactor biosynthesis
1. acetyl-CoA:2-oxoglutarate C-acetyltransferase (thioester-hydrolysing, carboxymethyl forming) (rxn00202_c0), EC 2.3.3.14
   H+ + CoA + Homocitrate <=> H2O + 2-Oxoglutarate + Acetyl-CoA  (cytosol)
   Genes: NC_009089_1_847

oxalate degradation IV
1. oxalate:oxygen oxidoreductase (rxn00204_c0), EC 1.2.3.4
   2 H+ + O2 + Oxalate => 2 CO2 + H2O2  (cytosol)
   Genes: NC_009089_1_2554 or NC_009089_1_3596

ethylene biosynthesis III (microbes)
1. Superoxide:superoxide oxidoreductase (rxn00206_c0), EC 1.15.1.1
   2 H+ + 2 O2- => H2O2 + O2  (cytosol)
   Genes: NC_009089_1_1683

UDP-alpha-D-glucuronate biosynthesis (from UDP-glucose)
1. UDP-glucose:NAD+ 6-oxidoreductase (rxn00211_c0), EC 1.1.1.22
   H2O + 2 NAD + UDP-glucose <=> 3 H+ + 2 NADH + UDPglucuronate  (cytosol)
   Genes: NC_009089_1_2867

teichuronic acid biosynthesis (B. subtilis 168)
1. UDP-glucose:NAD+ 6-oxidoreductase (rxn00211_c0), EC 1.1.1.22
   H2O + 2 NAD + UDP-glucose <=> 3 H+ + 2 NADH + UDPglucuronate  (cytosol)
   Genes: NC_009089_1_2867
2. UDP-N-acetyl-D-glucosamine 4-epimerase (rxn00295_c0), EC 5.1.3.7
   UDP-N-acetylglucosamine <=> UDP-N-acetyl-D-galactosamine  (cytosol)
   Genes: NC_009089_1_2808

type I lipoteichoic acid biosynthesis (S. aureus)
1. UTP:alpha-D-glucose-1-phosphate uridylyltransferase (rxn00213_c0), EC 2.7.7.64, 2.7.7.9
   UTP + Glucose-1-phosphate <=> PPi + UDP-glucose  (cytosol)
   Genes: NC_009089_1_2809 or NC_009089_1_3618
2. UTP:beta-L-arabinose-1-phosphate uridylyltransferase (rxn06306_c0), EC 2.7.7.64, 2.7.7.9
   UTP + beta-L-Arabinose 1-phosphate <=> PPi + UDP-L-arabinose  (cytosol)
   Genes: NC_009089_1_2809 or NC_009089_1_3618

glycine biosynthesis III
1. L-Alanine:glyoxylate aminotransferase (rxn00272_c0), EC 2.6.1.44
   Glyoxalate + L-Alanine => Pyruvate + Glycine  (cytosol)
   Genes: NC_009089_1_1020 or NC_009089_1_1315 or NC_009089_1_2109 or NC_009089_1_2242 or NC_009089_1_2513 or NC_009089_1_2625 or NC_009089_1_3801 or NC_009089_1_769

CMP-N-acetylneuraminate biosynthesis II (bacteria)
1. UDP-N-acetyl-D-glucosamine 2-epimerase (rxn00292_c0), EC 5.1.3.14
   H2O + UDP-N-acetylglucosamine => UDP + N-Acetyl-D-mannosamine  (cytosol)
   Genes: NC_009089_1_1059

UDP-N-acetyl-D-galactosamine biosynthesis I
1. UDP-N-acetyl-D-glucosamine 4-epimerase (rxn00295_c0), EC 5.1.3.7
   UDP-N-acetylglucosamine <=> UDP-N-acetyl-D-galactosamine  (cytosol)
   Genes: NC_009089_1_2808

6-hydroxymethyl-dihydropterin diphosphate biosynthesis III (Chlamydia)
1. GTP 7,8-8,9-dihydrolase (diphosphate-forming) (rxn00300_c0), EC 3.5.4.25
   3 H2O + GTP => PPi + 3 H+ + Formate + 2,5-Diamino-6-(5'-phosphoribosylamino)-4-pyrimidineone  (cytosol)
   Genes: NC_009089_1_1754
2. 2-amino-4-hydroxy-6-(D-erythro-1,2,3-trihydroxypropyl)-7,8-dihydropteridine glycolaldehyde-lyase (rxn02504_c0), EC 4.1.2.25
   Dihydroneopterin => Glycolaldehyde + 6-hydroxymethyl dihydropterin  (cytosol)

desferrioxamine E biosynthesis
1. L-lysine carboxy-lyase (cadaverine-forming) (rxn00322_c0), EC 4.1.1.18
   H+ + L-Lysine => CO2 + Cadaverine  (cytosol)

desferrioxamine B biosynthesis
1. L-lysine carboxy-lyase (cadaverine-forming) (rxn00322_c0), EC 4.1.1.18
   H+ + L-Lysine => CO2 + Cadaverine  (cytosol)

bisucaberin biosynthesis
1. L-lysine carboxy-lyase (cadaverine-forming) (rxn00322_c0), EC 4.1.1.18
   H+ + L-Lysine => CO2 + Cadaverine  (cytosol)

aminopropylcadaverine biosynthesis
1. L-lysine carboxy-lyase (cadaverine-forming) (rxn00322_c0), EC 4.1.1.18
   H+ + L-Lysine => CO2 + Cadaverine  (cytosol)
2. S-adenosylmethioninamine:cadaverine 3-aminopropyltransferase (rxn12049_c0), EC 2.5.1.16
   Cadaverine + S-Adenosylmethioninamine <=> H+ + 5-Methylthioadenosine + Aminopropylcadaverine  (cytosol)
   Genes: NC_009089_1_906

PWY0-1601
1. L-lysine carboxy-lyase (cadaverine-forming) (rxn00322_c0), EC 4.1.1.18
   H+ + L-Lysine => CO2 + Cadaverine  (cytosol)

spermidine biosynthesis II
1. ATP:L-aspartate 4-phosphotransferase (rxn00337_c0), EC 2.7.2.4
   ATP + L-Aspartate <=> ADP + 4-Phospho-L-aspartate  (cytosol)
   Genes: NC_009089_1_1360 or NC_009089_1_2132
2. L-Aspartate-4-semialdehyde:NADP+ oxidoreductase (phosphorylating) (rxn01643_c0), EC 1.2.1.11
   Phosphate + NADP + L-Aspartate4-semialdehyde <=> H+ + NADPH + 4-Phospho-L-aspartate  (cytosol)
   Genes: NC_009089_1_3345

PWY-6559-2
1. ATP:L-aspartate 4-phosphotransferase (rxn00337_c0), EC 2.7.2.4
   ATP + L-Aspartate <=> ADP + 4-Phospho-L-aspartate  (cytosol)
   Genes: NC_009089_1_1360 or NC_009089_1_2132
2. L-Aspartate-4-semialdehyde:NADP+ oxidoreductase (phosphorylating) (rxn01643_c0), EC 1.2.1.11
   Phosphate + NADP + L-Aspartate4-semialdehyde <=> H+ + NADPH + 4-Phospho-L-aspartate  (cytosol)
   Genes: NC_009089_1_3345

grixazone biosynthesis
1. ATP:L-aspartate 4-phosphotransferase (rxn00337_c0), EC 2.7.2.4
   ATP + L-Aspartate <=> ADP + 4-Phospho-L-aspartate  (cytosol)
   Genes: NC_009089_1_1360 or NC_009089_1_2132
2. L-Aspartate-4-semialdehyde:NADP+ oxidoreductase (phosphorylating) (rxn01643_c0), EC 1.2.1.11
   Phosphate + NADP + L-Aspartate4-semialdehyde <=> H+ + NADPH + 4-Phospho-L-aspartate  (cytosol)
   Genes: NC_009089_1_3345

L-methionine biosynthesis IV
1. ATP:L-aspartate 4-phosphotransferase (rxn00337_c0), EC 2.7.2.4
   ATP + L-Aspartate <=> ADP + 4-Phospho-L-aspartate  (cytosol)
   Genes: NC_009089_1_1360 or NC_009089_1_2132
2. L-Aspartate-4-semialdehyde:NADP+ oxidoreductase (phosphorylating) (rxn01643_c0), EC 1.2.1.11
   Phosphate + NADP + L-Aspartate4-semialdehyde <=> H+ + NADPH + 4-Phospho-L-aspartate  (cytosol)
   Genes: NC_009089_1_3345

cremeomycin biosynthesis
1. ATP:L-aspartate 4-phosphotransferase (rxn00337_c0), EC 2.7.2.4
   ATP + L-Aspartate <=> ADP + 4-Phospho-L-aspartate  (cytosol)
   Genes: NC_009089_1_1360 or NC_009089_1_2132
2. L-Aspartate-4-semialdehyde:NADP+ oxidoreductase (phosphorylating) (rxn01643_c0), EC 1.2.1.11
   Phosphate + NADP + L-Aspartate4-semialdehyde <=> H+ + NADPH + 4-Phospho-L-aspartate  (cytosol)
   Genes: NC_009089_1_3345

L-asparagine biosynthesis I
1. L-Aspartate:ammonia ligase (AMP-forming) (rxn00340_c0), EC 6.3.5.4
   NH3 + ATP + L-Aspartate => PPi + 2 H+ + AMP + L-Asparagine  (cytosol)
   Genes: NC_009089_1_1684 or NC_009089_1_2789 or NC_009089_1_404
2. L-aspartate:L-glutamine amido-ligase (AMP-forming) (rxn00416_c0), EC 6.3.5.4
   H2O + ATP + L-Glutamine + L-Aspartate => PPi + 2 H+ + AMP + L-Glutamate + L-Asparagine  (cytosol)
   Genes: NC_009089_1_1684 or NC_009089_1_404

L-asparagine biosynthesis II
1. L-Aspartate:ammonia ligase (AMP-forming) (rxn00340_c0), EC 6.3.5.4
   NH3 + ATP + L-Aspartate => PPi + 2 H+ + AMP + L-Asparagine  (cytosol)
   Genes: NC_009089_1_1684 or NC_009089_1_2789 or NC_009089_1_404

PWY-8402
1. L-Asparagine amidohydrolase (rxn00342_c0), EC 3.5.1.38, 3.5.1.1
   H2O + L-Asparagine => NH3 + L-Aspartate  (cytosol)
   Genes: NC_009089_1_1599

L-aspartate degradation II (aerobic)
1. L-Aspartate ammonia-lyase (rxn00347_c0), EC 3.5.1.38, 3.5.1.1
   L-Aspartate => NH3 + Fumarate  (cytosol)
   Genes: NC_009089_1_1599

L-aspartate degradation III (anaerobic)
1. L-Aspartate ammonia-lyase (rxn00347_c0), EC 3.5.1.38, 3.5.1.1
   L-Aspartate => NH3 + Fumarate  (cytosol)
   Genes: NC_009089_1_1599

PWY-8419
1. L-Aspartate ammonia-lyase (rxn00347_c0), EC 3.5.1.38, 3.5.1.1
   L-Aspartate => NH3 + Fumarate  (cytosol)
   Genes: NC_009089_1_1599

5,6-dimethylbenzimidazole biosynthesis I (aerobic)
1. ATP:riboflavin 5'-phosphotransferase (rxn00392_c0), EC 2.7.1.26
   Riboflavin + ATP => H+ + ADP + FMN  (cytosol)
   Genes: NC_009089_1_1353

roseoflavin biosynthesis
1. ATP:riboflavin 5'-phosphotransferase (rxn00392_c0), EC 2.7.1.26
   Riboflavin + ATP => H+ + ADP + FMN  (cytosol)
   Genes: NC_009089_1_1353

L-arginine degradation X (arginine monooxygenase pathway)
1. L-Arginine:oxygen 2-oxidoreductase (decarboxylating) (rxn00401_c0), EC 1.13.12.1
   O2 + L-Arginine => H2O + CO2 + 4-Guanidinobutanamide  (cytosol)
   Genes: NC_009089_1_3681 or NC_009089_1_904

L-arginine degradation IV (arginine decarboxylase/agmatine deiminase pathway)
1. L-arginine carboxy-lyase (agmatine-forming) (rxn00405_c0), EC 4.1.1.19
   H+ + L-Arginine => CO2 + Agmatine  (cytosol)
   Genes: NC_009089_1_3681 or NC_009089_1_904
2. N-Carbamoylputrescine amidohydrolase (rxn00853_c0), EC 3.5.1.53
   H2O + 2 H+ + N-Carbamoylputrescine => CO2 + NH3 + Putrescine  (cytosol)
   Genes: NC_009089_1_2833

putrescine biosynthesis I
1. L-arginine carboxy-lyase (agmatine-forming) (rxn00405_c0), EC 4.1.1.19
   H+ + L-Arginine => CO2 + Agmatine  (cytosol)
   Genes: NC_009089_1_3681 or NC_009089_1_904
2. Agmatine amidinohydrolase (rxn00858_c0), EC 3.5.3.11
   H2O + Agmatine => Urea + Putrescine  (cytosol)
   Genes: NC_009089_1_907

putrescine biosynthesis II
1. L-arginine carboxy-lyase (agmatine-forming) (rxn00405_c0), EC 4.1.1.19
   H+ + L-Arginine => CO2 + Agmatine  (cytosol)
   Genes: NC_009089_1_3681 or NC_009089_1_904
2. N-Carbamoylputrescine amidohydrolase (rxn00853_c0), EC 3.5.1.53
   H2O + 2 H+ + N-Carbamoylputrescine => CO2 + NH3 + Putrescine  (cytosol)
   Genes: NC_009089_1_2833

spermidine biosynthesis III
1. L-arginine carboxy-lyase (agmatine-forming) (rxn00405_c0), EC 4.1.1.19
   H+ + L-Arginine => CO2 + Agmatine  (cytosol)
   Genes: NC_009089_1_3681 or NC_009089_1_904

arginine dependent acid resistance
1. L-arginine carboxy-lyase (agmatine-forming) (rxn00405_c0), EC 4.1.1.19
   H+ + L-Arginine => CO2 + Agmatine  (cytosol)
   Genes: NC_009089_1_3681 or NC_009089_1_904

L-arginine degradation III (arginine decarboxylase/agmatinase pathway)
1. L-arginine carboxy-lyase (agmatine-forming) (rxn00405_c0), EC 4.1.1.19
   H+ + L-Arginine => CO2 + Agmatine  (cytosol)
   Genes: NC_009089_1_3681 or NC_009089_1_904
2. Agmatine amidinohydrolase (rxn00858_c0), EC 3.5.3.11
   H2O + Agmatine => Urea + Putrescine  (cytosol)
   Genes: NC_009089_1_907

D-cycloserine biosynthesis
1. acetyl-CoA:L-serine O-acetyltransferase (rxn00423_c0), EC 2.3.1.30
   Acetyl-CoA + L-Serine => CoA + O-Acetyl-L-serine  (cytosol)
   Genes: NC_009089_1_1644

formaldehyde oxidation IV (thiol-independent)
1. Formaldehyde:NAD+ oxidoreductase (rxn00429_c0), EC 1.2.1.46
   H2O + NAD + Formaldehyde => 2 H+ + NADH + Formate  (cytosol)
   Genes: NC_009089_1_594

L-homophenylalanine biosynthesis
1. L-Phenylalanine:2-oxoglutarate aminotransferase (rxn00493_c0), EC 2.6.1.1, 2.6.1.57, 2.6.1.27
   2-Oxoglutarate + L-Phenylalanine <=> L-Glutamate + Phenylpyruvate  (cytosol)
   Genes: NC_009089_1_116 or NC_009089_1_2286 or NC_009089_1_2607 or NC_009089_1_2924

pyruvate fermentation to lactate
1. (S)-Lactate:NAD+ oxidoreductase (rxn00499_c0), EC 1.1.1.27
   NAD + L-Lactate <=> H+ + Pyruvate + NADH  (cytosol)
   Genes: NC_009089_1_2249
2. 3-Mercaptolactate:NAD+ oxidoreductase (rxn02228_c0), EC 1.1.1.27
   NAD + 3-Mercaptolactate <=> H+ + NADH + Mercaptopyruvate  (cytosol)
   Genes: NC_009089_1_2249

vancomycin resistance I
1. (R)-Lactate:NAD+ oxidoreductase (rxn00500_c0), EC 1.1.1.28
   NAD + D-Lactate <=> H+ + Pyruvate + NADH  (cytosol)
   Genes: NC_009089_1_407
2. D-Ala-D-Ala dipeptidase (rxn07466_c0), EC 3.4.13.22
   H2O + Ala-Ala => 2 D-Alanine  (cytosol)

PWY-8274
1. (R)-Lactate:NAD+ oxidoreductase (rxn00500_c0), EC 1.1.1.28
   NAD + D-Lactate <=> H+ + Pyruvate + NADH  (cytosol)
   Genes: NC_009089_1_407

N-methylpyrrolidone degradation
1. Succinate-semialdehyde:NAD+ oxidoreductase (rxn00508_c0), EC 1.2.1.16
   H2O + NAD + 4-Oxobutanoate => 2 H+ + NADH + Succinate  (cytosol)
   Genes: NC_009089_1_594

4-hydroxyphenylacetate degradation
1. Succinate-semialdehyde:NADP+ oxidoreductase (rxn00509_c0), EC 1.2.1.79
   H2O + NADP + 4-Oxobutanoate => 2 H+ + NADPH + Succinate  (cytosol)
   Genes: NC_009089_1_594
2. 5-carboxymethyl-2-hydroxymuconic-semialdehyde:NAD+ oxidoreductase (rxn03055_c0), EC 1.2.1.60
   H2O + NAD + 5-Carboxymethyl-2-hydroxymuconic semialdehyde <=> 2 H+ + NADH + 5-Carboxymethyl-2-hydroxymuconate  (cytosol)
   Genes: NC_009089_1_594

nicotine degradation II (pyrrolidine pathway)
1. Succinate-semialdehyde:NADP+ oxidoreductase (rxn00509_c0), EC 1.2.1.79
   H2O + NADP + 4-Oxobutanoate => 2 H+ + NADPH + Succinate  (cytosol)
   Genes: NC_009089_1_594

jadomycin biosynthesis
1. Acetyl-CoA:carbon-dioxide ligase (ADP-forming) (rxn00533_c0), EC 6.4.1.2
   ATP + H2CO3 + Acetyl-CoA => Phosphate + H+ + ADP + Malonyl-CoA  (cytosol)
   Genes: NC_009089_1_2003 or NC_009089_1_2005 or NC_009089_1_24

glycine biosynthesis IV
1. L-threonine acetaldehyde-lyase (glycine-forming) (rxn00541_c0), EC 4.1.2.48, 4.1.2.5
   L-Threonine => Acetaldehyde + Glycine  (cytosol)
   Genes: NC_009089_1_2686
2. L-Allothreonine acetaldehyde-lyase (rxn04142_c0), EC 4.1.2.48, 4.1.2.5
   L-Allothreonine <=> Acetaldehyde + Glycine  (cytosol)
   Genes: NC_009089_1_2686

mannitol degradation I
1. D-Mannitol-1-phosphate:NAD+ 5-oxidoreductase (rxn00546_c0), EC 1.1.1.17
   NAD + D-mannitol-1-phosphate <=> H+ + NADH + D-fructose-6-phosphate  (cytosol)
   Genes: NC_009089_1_2419
2. D-Mannitol-1-phosphate:NAD+ 5-oxidoreductase (rxn15354_c0), EC 1.1.1.17
   NAD + D-mannitol-1-phosphate <=> H+ + NADH + 6-O-phosphonato-beta-D-fructofuranose  (cytosol)
   Genes: NC_009089_1_2419 or NC_009089_1_784

urea degradation I
1. Urea:carbon-dioxide ligase (ADP-forming) (rxn00560_c0), EC 6.3.4.6
   ATP + H2CO3 + Urea => Phosphate + H+ + ADP + Allophanate  (cytosol)
   Genes: NC_009089_1_1429 or NC_009089_1_2005 or NC_009089_1_24
2. Urea carboxylase (rxn12897_c0), EC 6.3.4.6
   H2O + CO2 + ATP + Urea => Phosphate + 2 H+ + ADP + Allophanate  (cytosol)
   Genes: NC_009089_1_1429 or NC_009089_1_2005 or NC_009089_1_24

3-oxoadipate degradation
1. Succinyl-CoA:acetyl-CoA C-acyltransferase (rxn00598_c0), EC 2.3.1.16, 2.3.1.9
   CoA + 3-Oxoadipyl-CoA => Acetyl-CoA + Succinyl-CoA  (cytosol)
   Genes: NC_009089_1_1085 or NC_009089_1_2769